Metabolite Repair in an organism or community that the file does not name
Subsystem of SRR9220105.asm1 (Gibbons-Lab/2021_microbiome_course_data), a genome-scale metabolic model of an organism or community that the file does not name. It holds 8 reactions and 2 genes.
The model file names no subsystems; reactions are grouped by the subsystem or pathway that their identifiers have in BiGG, VMH, KEGG or MetaCyc, so a group may be only a fragment of its pathway.

1. NADH hydratase (NADHHR)
   H2O + NADH => (R)-NADHX  (cytosol)
   Genes: k141_278_76 (can also be spontaneous)

2. NADHX epimerase (NADHXE)
   Adenosine 5'-(3-{5-[(2S)-5-carbamoyl-2-hydroxy-3,4-dihydropyridin-1-yl]-5-deoxy-?-D-ribofuranosyl} dihydrogen diphosphate) <=> (R)-NADHX  (cytosol)
   Genes: k141_276_102

3. NADH hydratase (NADHHS)
   H2O + NADH => Adenosine 5'-(3-{5-[(2S)-5-carbamoyl-2-hydroxy-3,4-dihydropyridin-1-yl]-5-deoxy-?-D-ribofuranosyl} dihydrogen diphosphate)  (cytosol)
   Genes: k141_278_76 (can also be spontaneous)

4. NADHX dehydratase (NADHXD)
   ADP + Adenosine 5'-(3-{5-[(2S)-5-carbamoyl-2-hydroxy-3,4-dihydropyridin-1-yl]-5-deoxy-?-D-ribofuranosyl} dihydrogen diphosphate) => AMP + H+ + NADH + Phosphate  (cytosol)
   Genes: k141_276_102

5. NADPH hydratase (NADPHHR)
   H2O + NADPH => (R)-NADPHX  (cytosol)
   Genes: k141_278_76 (can also be spontaneous)

6. NADPHX epimerase (NADPHXE)
   (R)-NADPHX <=> (S)-NADPHX  (cytosol)
   Genes: k141_276_102

7. NADPHX dehydratase (NADPHXD)
   ADP + (S)-NADPHX => AMP + H+ + NADPH + Phosphate  (cytosol)
   Genes: k141_276_102

8. NADPH hydratase (NADPHHS)
   H2O + NADPH => (S)-NADPHX  (cytosol)
   Genes: k141_278_76 (can also be spontaneous)

Genes: k141_278_76, k141_276_102